One subsystem of EMBL GEMs Dorea longicatena DSM 13814, a genome-scale metabolic model of Dorea longicatena DSM 13814: 4 reactions and 4 genes.
The model file names no subsystems; reactions are grouped by the subsystem or pathway that their identifiers have in BiGG, VMH, KEGG or MetaCyc, so a group may be only a fragment of its pathway.

1. Murein L,D-carboxypeptidase (murein4p4p) (periplasm), EC 3.4.17.13
   H2O + Two linked disacharide tetrapeptide murein units (uncrosslinked, middle of chain) -> D-Alanine + Two linked disacharide tetrapeptide and tripeptide murein units (uncrosslinked, middle of chain)  (periplasm)

2. Murein polymerizing transglycosylase
   2 Undecaprenyl-diphospho-N-acetylmuramoyl-(N-acetylglucosamine)-L-ala-D-glu-meso-2,6-diaminopimeloyl-D-ala-D-ala [cytosol] -> 2 H+ [cytosol] + 2 Undecaprenyl diphosphate [cytosol] + Two linked disacharide pentapeptide murein units (uncrosslinked, middle of chain) [periplasm]
   Genes: NQ508_RS04135 or NQ508_RS05070

3. Murein crosslinking transpeptidase 1A:(A2pm->D-ala) (periplasm)
   Two linked disacharide pentapeptide murein units (uncrosslinked, middle of chain) -> D-Alanine + Two disacharide linked murein units, pentapeptide crosslinked tetrapeptide (A2pm->D-ala) (middle of chain)  (periplasm)
   Genes: NQ508_RS04465

4. Murein D,D-carboxypeptidase (murein5px4p) (periplasm), EC 3.4.16.4
   H2O + Two disacharide linked murein units, pentapeptide crosslinked tetrapeptide (A2pm->D-ala) (middle of chain) -> D-Alanine + Two disacharide linked murein units, tetrapeptide corsslinked tetrapeptide (A2pm->D-ala) (middle of chain)  (periplasm)
   Genes: NQ508_RS13590

Subsystem: Murein Biosynthesis